Reactions with no subsystem in Enterococcus faecium UAA911
Subsystem of AGORA2 Enterococcus faecium UAA911, a genome-scale metabolic model of Enterococcus faecium UAA911, version 2.01. It holds 6 reactions and 6 genes.

reaction | equation | compartment | EC | gene rule | PMID
ATPS4: ATP synthase (four protons for one ATP) | ADP [cytosol] + 4 H+ [extracellular space] + phosphate [cytosol] => ATP [cytosol] + H2O [cytosol] + 3 H+ [cytosol] | several | 3.6.3.14 | unknown gene and SMQ_RS11660 and SMQ_RS11655 and unknown gene and SMQ_RS11665 and unknown gene and SMQ_RS11645 and SMQ_RS11650 and unknown gene | -
FRDO: frdo | Reduced ferredoxin + NADP+ => Oxidized ferredoxin + H+ + NADPH | cytosol | 1.18.1.2 | - | -
NADH10: NADH dehydrogenase (menaquinone-8 & 0 protons) | H+ + Menaquinone 8 + NADH => Menaquinol 8 + NAD+ | cytosol | 1.6.5.3 | SMQ_RS14500 | -
NADH5: NADH dehydrogenase (ubiquinone-8 ) | H+ + NADH + Ubiquinone-8 => NAD+ + Ubiquinol-8 | cytosol | 1.6.5.3 | SMQ_RS14500 | -
NADH9: NADH dehydrogenase (demethylmenaquinone-8 & 0 protons) | 2-Demethylmenaquinone 8 + H+ + NADH => 2-Demethylmenaquinol 8 + NAD+ | cytosol | 1.6.5.3 | SMQ_RS14500 | -
bio1 | 0.0079397 10-Formyltetrahydrofolate + 0.0079397 2-Demethylmenaquinone 8 + 0.0079397 5-Methyltetrahydrofolate + 0.0079397 acyl carrier protein + 0.0018061 Peptidoglycan polymer (n subunits) + 0.0079397 Adenosylcobalamin + 0.0018061 Anteisoheptadecanoyllipoteichoic acid (n=24), linked, unsubstituted + 0.0018061 Anteisoheptadecanoyllipoteichoic acid (n=24), linked, N-acetyl-D-glucosamine + 0.0018061 Anteisoheptadecanoyllipoteichoic acid (n=24), linked, D-alanine substituted + 0.0018061 Anteisoheptadecanoyllipoteichoic acid (n=24), linked, glucose substituted + 0.26756 L-alanine + 0.0079397 S-Adenosyl-L-methionine + 0.1934 L-arginine + 0.14833 L-asparagine + 0.14833 L-aspartate + 41.2914 ATP + 0.0079397 calcium(2+) + 0.0079397 Chloride + 0.0085871 cardiolipin (tetraoctadecanoyl, n-C18:0) + 0.0085871 cardiolipin (14-methyl-hexadecanoyl, anteiso-C17) + 0.0085871 cardiolipin (15-methyl-hexadecanoyl, iso-C17) + 0.0079397 CoA + 0.0079397 Co2+ + 0.026124 CTP + 0.0079397 Cu2+ + 0.056954 L-cysteine + 0.016341 dATP + 0.010535 dCTP + 0.010535 dGTP + DNA replication + 0.016341 dTTP + 0.0079397 FAD + 0.0079397 Fe2+ + 0.0079397 Fe3+ + 0.261 L-glutamine + 0.261 L-glutamate + 0.40933 Glycine + 0.0018061 glycerol teichoic acid (n=45), linked, unsubstituted + 0.0018061 glycerol teichoic acid (n=45), linked, D-ala substituted + 0.0018061 glycerol teichoic acid (n=45), linked, glucose substituted + 0.0079397 Reduced glutathione + 0.042403 GTP + 41.257 H+ + 0.081948 L-histidine + 0.0018061 Isoheptadecanoyllipoteichoic acid (n=24), linked, unsubstituted + 0.0018061 Isoheptadecanoyllipoteichoic acid (n=24), linked, N-acetyl-D-glucosamine + 0.0018061 Isoheptadecanoyllipoteichoic acid (n=24), linked, D-alanine substituted + 0.0018061 Isoheptadecanoyllipoteichoic acid (n=24), linked, glucose substituted + 0.27043 L-isoleucine + 0.0079397 potassium + 0.34746 L-leucine + 0.3237 L-lysine + 0.1135 L-methionine + 0.0079397 magnesium + 0.0079397 Mn2+ + 0.0079397 Menaquinone 8 + 0.0079397 NAD+ + 0.0079397 NADP+ + 0.0085871 phosphatidylethanolamine (dioctadecanoyl, n-C18:0) + 0.0085871 Phosphatidylethanolamine (14-methyl-hexadecanoyl, anteiso-C17) + 0.0085871 Phosphatidylethanolamine (15-methyl-hexadecanoyl, iso-C17) + 0.0085871 Phosphatidylglycerol (dioctadecanoyl, n-C18:0) + 0.0085871 Phosphatidylglycerol (14-methyl-hexadecanoyl, anteiso-C17) + 0.0085871 Phosphatidylglycerol (15-methyl-hexadecanoyl, iso-C17) + 0.17619 L-phenylalanine + 0.0079397 Protoheme + 0.16103 L-proline + Protein biosynthesis + 0.0079397 Putrescine + 0.0079397 Pyridoxal 5-phosphate + 0.0079397 Ubiquinone-8 + 0.0079397 Riboflavin + RNA transcription + 0.21675 L-serine + 0.0079397 Siroheme + 0.0079397 sulfate + 0.0079397 Spermidine + 0.0018061 Stearoyllipoteichoic acid (n=24), linked, unsubstituted + 0.0018061 Stearoyllipoteichoic acid (n=24), linked, N-acetyl-D-glucosamine + 0.0018061 Stearoyllipoteichoic acid (n=24), linked, D-alanine substituted + 0.0018061 Stearoyllipoteichoic acid (n=24), linked, glucose substituted + 0.0018061 minor teichoic acid (acetylgalactosamine glucose phosphate, n=30) + 0.0079397 5,6,7,8-Tetrahydrofolate + 0.0079397 Thiamine diphosphate + 0.18684 L-threonine + 0.054496 L-tryptophan + 0.11104 L-tyrosine + 0.0018061 Undecaprenyl diphosphate + 0.028225 UTP + 0.30772 L-valine + 0.0079397 Zinc => 0.0072242 Peptidoglycan polymer (n-1 subunits) + 41.257 ADP + 0.0079397 apoprotein + Produced biomass + 0.0079397 Cobinamide + 0.0079397 5,6-Dimethylbenzimidazole + 45.354 H2O + 41.2491 phosphate + 0.1849 Diphosphate | cytosol | - | - | -

Genes: SMQ_RS11660, SMQ_RS11655, SMQ_RS11665, SMQ_RS11645, SMQ_RS11650, SMQ_RS14500